One subsystem of GCA_009680455.1 (dienerlab/2026_strain_course), a genome-scale metabolic model of an organism or community that the file does not name: 7 reactions and 5 genes.

reaction | equation | compartment | EC | gene rule | PMID
L-Cysteine hydrogen-sulfide-lyase (deaminating; pyruvate-forming) | H2O + L-Cysteine -> H+ + Pyruvate + NH3 + H2S | cytosol | 4.4.1.1, 4.4.1.28 | WKRD01000002_1_103 or WKRD01000003_1_316 or WKRD01000003_1_61 or WKRD01000004_1_199 or WKRD01000010_1_42 | -
L-Cystine L-Cysteine-lyase (deaminating) | H2O + L-Cystine <-> Pyruvate + NH3 + Thiocysteine | cytosol | 4.4.1.1, 4.4.1.28 | WKRD01000002_1_103 or WKRD01000003_1_316 or WKRD01000003_1_61 or WKRD01000004_1_199 or WKRD01000010_1_42 | -
Cystathionine L-homocysteine-lyase (deaminating) | H2O + Cystathionine -> Pyruvate + NH3 + Homocysteine | cytosol | 4.4.1.13 | WKRD01000003_1_316 or WKRD01000003_1_61 or WKRD01000004_1_199 or WKRD01000010_1_42 | -
Selenocystathionine L-homocysteine-lyase (deaminating) | H2O + Selenocystathionine -> Pyruvate + NH3 + Selenohomocysteine | cytosol | 4.4.1.13 | WKRD01000003_1_316 or WKRD01000003_1_61 or WKRD01000004_1_199 or WKRD01000010_1_42 | -
S-Alkyl-L-cysteine alkylthiol-lyase (deaminating) | H2O + H+ + S-Alkyl-L-cysteine -> Pyruvate + NH3 + Alkyl thiol | cytosol | 4.4.1.13 | WKRD01000003_1_316 or WKRD01000003_1_61 or WKRD01000004_1_199 or WKRD01000010_1_42 | -
RS-CH2-CH(NH3+)COO- thiol-lyase (deaminating) | H2O + H+ + S-Aryl-L-cysteine -> Pyruvate + NH3 + RSH | cytosol | 4.4.1.13 | WKRD01000003_1_316 or WKRD01000003_1_61 or WKRD01000004_1_199 or WKRD01000010_1_42 | -
L-cystathionine L-homocysteine-lyase (deaminating; pyruvate-forming) | H2O + (2R)-2-azaniumyl-4-{[(2R)-2-azaniumyl-2-carboxylatoethyl]sulfanyl}butanoate -> Pyruvate + NH3 + Homocysteine | cytosol | 4.4.1.13 | WKRD01000003_1_316 or WKRD01000003_1_61 or WKRD01000004_1_199 or WKRD01000010_1_42 | -

Genes: WKRD01000002_1_103, WKRD01000003_1_316, WKRD01000003_1_61, WKRD01000004_1_199, WKRD01000010_1_42

Subsystem: S-(6-hydroxy-4-methylhexan-4-yl)-L-cysteinylglycine degradation